Alanine and aspartate metabolism in Cronobacter sakazakii 680
Subsystem of AGORA2 Cronobacter sakazakii 680, a genome-scale metabolic model of Cronobacter sakazakii 680, version 2.01. It holds 10 reactions and 19 genes.

1. Alanine Racemase (ALAR), EC 5.1.1.1
   L-alanine <=> D-alanine  (cytosol)
   Genes: (BN126_RS16470 or dadX) or (CsakCS931_RS19960 or BN126_RS09665)

2. D-alanine--D-alanine ligase (EC 6.3.2.4) (ALAALA)
   2 D-alanine + ATP => ADP + D-Alanyl-D-alanine + H+ + phosphate  (cytosol)

3. D-Amino acid dehydrogenase (DAAD), EC 1.4.99.1
   D-alanine + FAD + H2O => FADH2 + Ammonium + Pyruvate  (cytosol)
   Genes: WP_007888093.1 or BN126_RS16475

4. N-Acetyl-L-Aspartate Amidohydrolase (NACASPAH), EC 3.5.1.15
   N-acetyl-L-aspartate(2-) + H2O => Acetate + L-aspartate  (cytosol)
   Genes: BN126_RS10205

5. Argininosuccinate Synthase (ARGSS), EC 6.3.4.5
   L-aspartate + ATP + L-citrulline => AMP + N(omega)-(L-Arginino)succinate + H+ + Diphosphate  (cytosol)
   Genes: BN126_RS11480 or CsakCS931_RS15190

6. Argininosuccinate Lyase (ARGSL), EC 4.3.2.1
   N(omega)-(L-Arginino)succinate <=> L-arginine + Fumarate  (cytosol)
   Genes: BN126_RS11475 or argH

7. Asparagine Synthase (Glutamine-Hydrolysing) (ASNS1), EC 6.3.5.4
   L-aspartate + ATP + L-glutamine + H2O => AMP + L-asparagine + L-glutamate + H+ + Diphosphate  (cytosol)
   Genes: BN126_RS02885

8. Aspartate Transaminase (ASPTA), EC 2.6.1.1
   2-Oxoglutarate + L-aspartate <=> L-glutamate + Oxaloacetate  (cytosol)
   Genes: BN126_RS07390 or BN126_RS05510 or CsakCS931_RS08815

9. asparagine synthetase (ASNS2), EC 6.3.1.1
   L-aspartate + ATP + Ammonium => AMP + L-asparagine + H+ + Diphosphate  (cytosol)
   Genes: asnA or BN126_RS00545

10. L-aspartase (ASPT), EC 4.3.1.1
   L-aspartate => Fumarate + Ammonium  (cytosol)
   Genes: BN126_RS17350 or aspA